A KEGG organism pathway
Organism: Rattus norvegicus (rat) (Eukaryotes > Animals > Mammals > Rodents) (part 14 of 15)
Projected from a reference pathway through KEGG orthologs, so not all of it need apply to this organism.

Further reactions:
* Protein N6-methyl-L-lysine <=> Protein N6,N6-dimethyl-L-lysine. S-Adenosyl-L-methionine + Protein N6-methyl-L-lysine <=> S-Adenosyl-L-homocysteine + Protein N6,N6-dimethyl-L-lysine (R04866, EC 2.1.1.354, 2.1.1.355, 2.1.1.356, 2.1.1.357, 2.1.1.359, 2.1.1.360, 2.1.1.362, 2.1.1.370, 2.1.1.371, 2.1.1.60). Catalysed by [histone H3]-lysine4 N-trimethyltransferase ASH1L: Ash1l; [histone H3]-lysine4 N-trimethyltransferase MLL1: Kmt2a; [histone H3]-lysine4 N-trimethyltransferase MLL2: Kmt2d; [histone H3]-lysine4 N-trimethyltransferase MLL3: Kmt2c; [histone H3]-lysine4 N-trimethyltransferase MLL5: Kmt2e; [histone H3]-lysine9 N-trimethyltransferase SUV39H: Suv39h1, Suv39h2; [histone H3]-lysine9 N-trimethyltransferase EHMT: Ehmt2, Ehmt1; [histone H3]-lysine4 N-trimethyltransferase SETD1: Setd1b, Setd1a; [histone H3]-lysine36 N-trimethyltransferase: Setd2; [histone H3]-lysine36 N-dimethyltransferase NSD2: Nsd2; [histone H3]-lysine4 N-dimethyltransferase / [histone H3]-lysine27 N-dimethyltransferase: Nsd3; [histone H3]-lysine4/36 N-trimethyltransferase SMYD: Smyd2, Smyd1, Smyd3; [histone H3]-lysine79 N-trimethyltransferase: Dot1l; [histone H4]-N-methyl-L-lysine20 N-methyltransferase: Kmt5c (308345), Kmt5b (361688); [histone H3]-lysine27 N-trimethyltransferase EZH2: Ezh2; [histone H3]-lysine9 N-trimethyltransferase PRDM2: Prdm2; [histone H3]-lysine36 N-dimethyltransferase SETMAR: Setmar; [histone H3]-lysine4 N-trimethyltransferase MLL4: Kmt2b; [histone H3]-lysine36 N-dimethyltransferase NSD1: Nsd1; [histone H3]-lysine27 N-trimethyltransferase EZH1: Ezh1; [histone H3]-lysine9 N-trimethyltransferase SETDB2: Setdb2; calmodulin-lysine N-methyltransferase: Camkmt; [histone H3]-lysine4 N-trimethyltransferase PRDM7/9: Prdm9.
* Protein N6,N6-dimethyl-L-lysine <=> Protein N6,N6,N6-trimethyl-L-lysine. S-Adenosyl-L-methionine + Protein N6,N6-dimethyl-L-lysine <=> S-Adenosyl-L-homocysteine + Protein N6,N6,N6-trimethyl-L-lysine (R04867, EC 2.1.1.354, 2.1.1.355, 2.1.1.356, 2.1.1.359, 2.1.1.360, 2.1.1.366, 2.1.1.60). Catalysed by [histone H3]-lysine4 N-trimethyltransferase ASH1L: Ash1l; [histone H3]-lysine4 N-trimethyltransferase MLL1: Kmt2a; [histone H3]-lysine4 N-trimethyltransferase MLL2: Kmt2d; [histone H3]-lysine4 N-trimethyltransferase MLL3: Kmt2c; [histone H3]-lysine4 N-trimethyltransferase MLL5: Kmt2e; [histone H3]-lysine9 N-trimethyltransferase SUV39H: Suv39h1, Suv39h2; [histone H3]-lysine9 N-trimethyltransferase EHMT: Ehmt2, Ehmt1; [histone H3]-N6,N6-dimethyl-lysine9 N-methyltransferase: Setdb1 (689883); [histone H3]-lysine4 N-trimethyltransferase SETD1: Setd1b, Setd1a; [histone H3]-lysine36 N-trimethyltransferase: Setd2; [histone H3]-lysine36 N-dimethyltransferase NSD2: Nsd2; [histone H3]-lysine4 N-dimethyltransferase / [histone H3]-lysine27 N-dimethyltransferase: Nsd3; [histone H3]-lysine4/36 N-trimethyltransferase SMYD: Smyd2, Smyd1, Smyd3; [histone H3]-lysine79 N-trimethyltransferase: Dot1l; [histone H3]-lysine27 N-trimethyltransferase EZH2: Ezh2; [histone H3]-lysine9 N-trimethyltransferase PRDM2: Prdm2; [histone H3]-lysine4 N-trimethyltransferase MLL4: Kmt2b; [histone H3]-lysine36 N-dimethyltransferase NSD1: Nsd1; [histone H3]-lysine27 N-trimethyltransferase EZH1: Ezh1; [histone H3]-lysine9 N-trimethyltransferase SETDB2: Setdb2; calmodulin-lysine N-methyltransferase: Camkmt; [histone H3]-lysine4 N-trimethyltransferase PRDM7/9: Prdm9.
* Glutaminyl-tRNA <=> L-Glutamyl-tRNA(Gln). Glutaminyl-tRNA + L-Glutamate + Orthophosphate + ADP <=> L-Glutamyl-tRNA(Gln) + L-Glutamine + ATP + H2O (R03905, EC 6.3.5.7). Catalysed by aspartyl-tRNA(Asn)/glutamyl-tRNA(Gln) amidotransferase subunit A: Qrsl1 (309911); aspartyl-tRNA(Asn)/glutamyl-tRNA(Gln) amidotransferase subunit B: Gatb (361974); aspartyl-tRNA(Asn)/glutamyl-tRNA(Gln) amidotransferase subunit C: Gatc (360821).
* Chondroitin <=> Dermatan (R04104, EC 5.1.3.19). Catalysed by chondroitin-glucuronate 5-epimerase: Dsel (297865), Dse (365583).
* 3-Hydroxyisovaleryl-CoA <=> 3-Methylcrotonyl-CoA. 3-Hydroxyisovaleryl-CoA <=> 3-Methylcrotonyl-CoA + H2O (R04137, EC 4.2.1.17). Catalysed by enoyl-CoA hydratase: Echs1; enoyl-CoA hydratase / 3-hydroxyacyl-CoA dehydrogenase / 3,2-trans-enoyl-CoA isomerase: Ehhadh; enoyl-CoA hydratase / long-chain 3-hydroxyacyl-CoA dehydrogenase: Hadha.
* 2-Acyl-1-alkyl-sn-glycero-3-phosphate <=> 1-Alkyl-2-acylglycerol. 2-Acyl-1-alkyl-sn-glycero-3-phosphate + H2O <=> 1-Alkyl-2-acylglycerol + Orthophosphate (R04162, EC 3.1.3.4). Catalysed by phospholipid phosphatase: Plpp3, Plpp2, Plpp1.
* Globoside <=> alpha-D-Galactosyl-(1->4)-beta-D-galactosyl-(1->4)-beta-D-glucosyl-(1<->1)-ceramide. alpha-D-Galactosyl-(1->4)-beta-D-galactosyl-(1->4)-beta-D-glucosyl-(1<->1)-ceramide + N-Acetyl-D-galactosamine <=> Globoside + H2O (R04184, EC 3.2.1.52). Catalysed by hexosaminidase: Hexb, Hexa.
* alpha-D-Galactosyl-(1->4)-beta-D-galactosyl-(1->4)-beta-D-glucosyl-(1<->1)-ceramide <=> Lactosylceramide. alpha-D-Galactosyl-(1->4)-beta-D-galactosyl-(1->4)-beta-D-glucosyl-(1<->1)-ceramide + H2O <=> D-Galactose + Lactosylceramide (R03618, EC 3.2.1.22). Catalysed by alpha-galactosidase: Gla.
* (2S,3S)-3-Hydroxy-2-methylbutanoyl-CoA <=> 2-Methylacetoacetyl-CoA. (2S,3S)-3-Hydroxy-2-methylbutanoyl-CoA + NAD+ <=> 2-Methylacetoacetyl-CoA + NADH + H+ (R04203, EC 1.1.1.178, 1.1.1.35). Catalysed by 3-hydroxyacyl-CoA dehydrogenase: Hadh; enoyl-CoA hydratase / 3-hydroxyacyl-CoA dehydrogenase / 3,2-trans-enoyl-CoA isomerase: Ehhadh; 3-hydroxyacyl-CoA dehydrogenase / 3-hydroxy-2-methylbutyryl-CoA dehydrogenase: Hsd17b10 (63864).
* (2S,3S)-3-Hydroxy-2-methylbutanoyl-CoA <=> 2-Methylbut-2-enoyl-CoA. (2S,3S)-3-Hydroxy-2-methylbutanoyl-CoA <=> 2-Methylbut-2-enoyl-CoA + H2O (R04204, EC 4.2.1.17). Catalysed by enoyl-CoA hydratase: Echs1; enoyl-CoA hydratase / 3-hydroxyacyl-CoA dehydrogenase / 3,2-trans-enoyl-CoA isomerase: Ehhadh; enoyl-CoA hydratase / long-chain 3-hydroxyacyl-CoA dehydrogenase: Hadha.
* 2-Methylbut-2-enoyl-CoA <=> (S)-2-Methylbutanoyl-CoA. (S)-2-Methylbutanoyl-CoA + Acceptor <=> 2-Methylbut-2-enoyl-CoA + Reduced acceptor (R03172, EC 1.3.8.1, 1.3.8.5, 1.3.8.7). Catalysed by butyryl-CoA dehydrogenase: Acads; acyl-CoA dehydrogenase: Acadm; short-chain 2-methylacyl-CoA dehydrogenase: Acadsb.
* 2-Aminoethylphosphonate <=> CMP-2-aminoethylphosphonate. CTP + 2-Aminoethylphosphonate <=> Diphosphate + CMP-2-aminoethylphosphonate (R04247, EC 2.7.7.14). Catalysed by ethanolamine-phosphate cytidylyltransferase: Pcyt2.
* CMP-2-aminoethylphosphonate <=> Diacylglyceryl-2-aminoethylphosphonate. CMP-2-aminoethylphosphonate + 1,2-Diacyl-sn-glycerol <=> CMP + Diacylglyceryl-2-aminoethylphosphonate (R04920, EC 2.7.8.1). Catalysed by ethanolaminephosphotransferase: Selenoi; choline/ethanolamine phosphotransferase: Cept1.
* trans-3-Hydroxy-L-proline <=> 1-Pyrroline-2-carboxylate. trans-3-Hydroxy-L-proline <=> 1-Pyrroline-2-carboxylate + H2O (R04374, EC 4.2.1.77). Catalysed by trans-L-3-hydroxyproline dehydratase: L3hypdh (314214).
* 1-(1-Alkenyl)-sn-glycero-3-phosphoethanolamine <=> O-1-Alk-1-enyl-2-acyl-sn-glycero-3-phosphoethanolamine. Acyl-CoA + 1-(1-Alkenyl)-sn-glycero-3-phosphoethanolamine <=> CoA + O-1-Alk-1-enyl-2-acyl-sn-glycero-3-phosphoethanolamine (R04413, EC 2.3.1.121). Catalysed by lysophospholipid acyltransferase: Lpcat4.
* O-1-Alk-1-enyl-2-acyl-sn-glycero-3-phosphoethanolamine <=> 1-Alkyl-2-acylglycerophosphoethanolamine. 1-Alkyl-2-acylglycerophosphoethanolamine + 2 Ferrocytochrome b5 + Oxygen + 2 H+ <=> O-1-Alk-1-enyl-2-acyl-sn-glycero-3-phosphoethanolamine + 2 Ferricytochrome b5 + 2 H2O (R04571, EC 1.14.19.77). Catalysed by plasmanylethanolamine desaturase: Peds1 (362278).
* O-1-Alk-1-enyl-2-acyl-sn-glycero-3-phosphoethanolamine <=> 1-Alkenyl-2-acylglycerol. O-1-Alk-1-enyl-2-acyl-sn-glycero-3-phosphoethanolamine + CMP <=> 1-Alkenyl-2-acylglycerol + CDP-ethanolamine (R07384, EC 2.7.8.1). Catalysed by ethanolaminephosphotransferase: Selenoi; choline/ethanolamine phosphotransferase: Cept1.
* O-1-Alk-1-enyl-2-acyl-sn-glycero-3-phosphoethanolamine <=> 2-Acyl-1-(1-alkenyl)-sn-glycero-3-phosphate. O-1-Alk-1-enyl-2-acyl-sn-glycero-3-phosphoethanolamine + H2O <=> 2-Acyl-1-(1-alkenyl)-sn-glycero-3-phosphate + Ethanolamine (R07385, EC 3.1.4.4). Catalysed by phospholipase D1/2: Pld1, Pld2; phospholipase D3/4: Pld3, Pld4.
* Phosphatidylinositol-3,4,5-trisphosphate <=> 1-Phosphatidyl-D-myo-inositol 4,5-bisphosphate. Phosphatidylinositol-3,4,5-trisphosphate + H2O <=> 1-Phosphatidyl-D-myo-inositol 4,5-bisphosphate + Orthophosphate (R04513, EC 3.1.3.67). Catalysed by phosphatidylinositol-3,4,5-trisphosphate 3-phosphatase and dual-specificity protein phosphatase PTEN: Pten.
* Phosphatidylinositol-3,4,5-trisphosphate <=> 1-Phosphatidyl-D-myo-inositol 4,5-bisphosphate. ATP + 1-Phosphatidyl-D-myo-inositol 4,5-bisphosphate <=> ADP + Phosphatidylinositol-3,4,5-trisphosphate (R04545, EC 2.7.1.153). Catalysed by phosphatidylinositol-4,5-bisphosphate 3-kinase catalytic subunit alpha/beta/delta: 134484121, Pik3ca (170911), Pik3cg (298947), Pik3cd (366508), Pik3cb (85243).
* D-Galactosyl-N-acetyl-D-galactosaminyl-(N-acetylneuraminyl)-D-galactosyl-D-glucosylceramide <=> N-Acetyl-D-galactosaminyl-(N-acetylneuraminyl)-D-galactosyl-D-glucosylceramide. D-Galactosyl-N-acetyl-D-galactosaminyl-(N-acetylneuraminyl)-D-galactosyl-D-glucosylceramide + H2O <=> N-Acetyl-D-galactosaminyl-(N-acetylneuraminyl)-D-galactosyl-D-glucosylceramide + D-Galactose (R04633, EC 3.2.1.23). Catalysed by beta-galactosidase: Glb1.
* N-Acetyl-D-galactosaminyl-(N-acetylneuraminyl)-D-galactosyl-D-glucosylceramide <=> GM3. N-Acetyl-D-galactosaminyl-(N-acetylneuraminyl)-D-galactosyl-D-glucosylceramide + H2O <=> GM3 + N-Acetyl-D-galactosamine (R04586, EC 3.2.1.52). Catalysed by hexosaminidase: Hexb, Hexa.
* GM3 <=> Lactosylceramide. Lactosylceramide + N-Acetylneuraminate <=> GM3 + H2O (R03491, EC 3.2.1.18). Catalysed by sialidase-1: Neu1; sialidase-2/3/4: Neu3, Neu2, Neu4.
* 17alpha,21-Dihydroxy-5beta-pregnane-3,11,20-trione <=> Cortisone. 17alpha,21-Dihydroxy-5beta-pregnane-3,11,20-trione + NADP+ <=> Cortisone + NADPH + H+ (R02893, EC 1.3.1.3). Catalysed by 3-oxo-5-beta-steroid 4-dehydrogenase: Akr1d1.
* Dihydrocortisol <=> Cortisol. Dihydrocortisol + NADP+ <=> Cortisol + NADPH + H+ (R02841, EC 1.3.1.3). Catalysed by 3-oxo-5-beta-steroid 4-dehydrogenase: Akr1d1.
* 21-Deoxycortisol <=> 11beta-Hydroxyprogesterone. 21-Deoxycortisol + [Oxidized NADPH---hemoprotein reductase] + H2O <=> 11beta-Hydroxyprogesterone + [Reduced NADPH---hemoprotein reductase] + Oxygen (R04852, EC 1.14.14.19). Catalysed by steroid 17alpha-monooxygenase / 17alpha-hydroxyprogesterone deacetylase: Cyp17a1.
* 5-Hydroxyindoleacetaldehyde <=> 5-Hydroxyindoleacetate. 5-Hydroxyindoleacetaldehyde + NAD+ + H2O <=> 5-Hydroxyindoleacetate + H+ + NADH (R04903, EC 1.2.1.3). Catalysed by aldehyde dehydrogenase (NAD+): Aldh2, Aldh1b1, Aldh3a2; aldehyde dehydrogenase family 9 member A1: Aldh9a1; aldehyde dehydrogenase family 7 member A1: Aldh7a1.
* 5-Hydroxyindoleacetaldehyde <=> 5-Hydroxyindoleacetate. 5-Hydroxyindoleacetaldehyde + Oxygen + H2O <=> 5-Hydroxyindoleacetate + Hydrogen peroxide (R04904, EC 1.2.3.1). Catalysed by aldehyde oxidase: Aox2, Aox4, Aox3, Aox1.
* 5-Hydroxykynurenamine <=> 4,6-Dihydroxyquinoline. 5-Hydroxykynurenamine + H2O + Oxygen <=> 4,6-Dihydroxyquinoline + Ammonia + Hydrogen peroxide + H2O (R04908, EC 1.4.3.4). Catalysed by monoamine oxidase: Maob, Maoa.
* 5-Hydroxykynurenamine <=> 5-Hydroxykynurenine. 5-Hydroxykynurenamine + CO2 <=> 5-Hydroxykynurenine (R04909, EC 4.1.1.28). Catalysed by aromatic-L-amino-acid/L-tryptophan decarboxylase: Ddc.
* Se-Methyl-L-selenocysteine <=> Methaneselenol. Se-Methyl-L-selenocysteine + H2O <=> Pyruvate + Ammonia + Methaneselenol (R09366, EC 4.4.1.1, 4.4.1.13). Catalysed by kynurenine---oxoglutarate transaminase / cysteine-S-conjugate beta-lyase / glutamine---phenylpyruvate transaminase: Kyat1, Kyat3; cystathionine gamma-lyase: Cth.
* L-Selenocystathionine <=> Selenohomocysteine. L-Selenocystathionine + H2O <=> Selenohomocysteine + Ammonia + Pyruvate (R04941, EC 4.4.1.13). Catalysed by kynurenine---oxoglutarate transaminase / cysteine-S-conjugate beta-lyase / glutamine---phenylpyruvate transaminase: Kyat1, Kyat3.
* Selenohomocysteine <=> L-Selenomethionine. Selenohomocysteine + 5-Methyltetrahydropteroyltri-L-glutamate <=> L-Selenomethionine + Tetrahydropteroyltri-L-glutamate (R09365, EC 2.1.1.13). Catalysed by 5-methyltetrahydrofolate--homocysteine methyltransferase: Mtr.
* L-Selenomethionine <=> Methaneselenol. L-Selenomethionine + H2O <=> Methaneselenol + Ammonia + 2-Oxobutanoate (R04770, EC 4.4.1.1). Catalysed by cystathionine gamma-lyase: Cth.
* L-Selenomethionine <=> Selenomethionyl-tRNA(Met). ATP + L-Selenomethionine + tRNA(Met) <=> AMP + Diphosphate + Selenomethionyl-tRNA(Met) (R04773, EC 6.1.1.10). Catalysed by methionyl-tRNA synthetase: Mars2 (100911305), Mars1 (299851).
* D-Urobilinogen <=> Bilirubin beta-diglucuronide. Bilirubin beta-diglucuronide + 2 H2O + 3 Reduced acceptor <=> D-Urobilinogen + 2 D-Glucuronate + 3 Acceptor (R04979, EC 3.2.1.31). Catalysed by beta-glucuronidase: Gusb.
* GA1 <=> GA2. GA1 + H2O <=> GA2 + D-Galactose (R05112, EC 3.2.1.23). Catalysed by beta-galactosidase: Glb1.
* GA2 <=> Lactosylceramide. GA2 + H2O <=> Lactosylceramide + N-Acetyl-D-galactosamine (R03492, EC 3.2.1.52). Catalysed by hexosaminidase: Hexb, Hexa.
* trans-3-Chloroacrylic acid <=> trans-3-Chloroallyl aldehyde. trans-3-Chloroallyl aldehyde + H2O <=> trans-3-Chloroacrylic acid + 2 H+ (R05237, EC 1.2.1.3). Catalysed by aldehyde dehydrogenase (NAD+): Aldh2, Aldh1b1, Aldh3a2.
* trans-3-Chloroallyl aldehyde <=> trans-3-Chloro-2-propene-1-ol. trans-3-Chloro-2-propene-1-ol + NAD+ <=> trans-3-Chloroallyl aldehyde + NADH + H+ (R05233, EC 1.1.1.1). Catalysed by S-(hydroxymethyl)glutathione dehydrogenase / alcohol dehydrogenase: Adh5.
* cis-3-Chloroacrylic acid <=> cis-3-Chloroallyl aldehyde. cis-3-Chloroallyl aldehyde + H2O <=> cis-3-Chloroacrylic acid + 2 H+ (R05238, EC 1.2.1.3). Catalysed by aldehyde dehydrogenase (NAD+): Aldh2, Aldh1b1, Aldh3a2.
* cis-3-Chloroallyl aldehyde <=> cis-3-Chloro-2-propene-1-ol. cis-3-Chloro-2-propene-1-ol + NAD+ <=> cis-3-Chloroallyl aldehyde + NADH + H+ (R05234, EC 1.1.1.1). Catalysed by S-(hydroxymethyl)glutathione dehydrogenase / alcohol dehydrogenase: Adh5.
* Chloroacetic acid <=> Chloroacetaldehyde. Chloroacetaldehyde + NAD+ + H2O <=> Chloroacetic acid + NADH + H+ (R05286, EC 1.2.1.3). Catalysed by aldehyde dehydrogenase (NAD+): Aldh2, Aldh1b1, Aldh3a2.
* cis-2-Chloro-4-carboxymethylenebut-2-en-1,4-olide <=> 2-Chloromaleylacetate. cis-2-Chloro-4-carboxymethylenebut-2-en-1,4-olide + H2O <=> 2-Chloromaleylacetate (R05511, EC 3.1.1.45). Catalysed by carboxymethylenebutenolidase: Cmbl.
* Reduced riboflavin <=> Riboflavin. Reduced riboflavin + NADP+ <=> Riboflavin + NADPH + H+ (R05707, EC 1.5.1.30). Catalysed by biliverdin reductase / flavin reductase: Blvrb.
* 1-Phosphatidyl-1D-myo-inositol 3,5-bisphosphate <=> 1-Phosphatidyl-1D-myo-inositol 3-phosphate. ATP + 1-Phosphatidyl-1D-myo-inositol 3-phosphate <=> ADP + 1-Phosphatidyl-1D-myo-inositol 3,5-bisphosphate (R05802, EC 2.7.1.150). Catalysed by 1-phosphatidylinositol-3-phosphate 5-kinase: Pikfyve (316457).
* Sialyl-Tn antigen <=> Tn antigen. CMP-N-acetylneuraminate + Tn antigen <=> CMP + Sialyl-Tn antigen (R05911, EC 2.4.3.3). Catalysed by alpha-N-acetylgalactosaminide alpha-2,6-sialyltransferase (sialyltransferase 7A): St6galnac1.
* GT1aalpha <=> GD1a. CMP-N-acetylneuraminate + GD1a <=> CMP + GT1aalpha (R05945). Catalysed by N-acetylgalactosaminide alpha-2,6-sialyltransferase (sialyltransferase 7F): St6galnac6 (407765).
* GQ1balpha <=> GT1b. CMP-N-acetylneuraminate + GT1b <=> CMP + GQ1balpha (R05951). Catalysed by N-acetylgalactosaminide alpha-2,6-sialyltransferase (sialyltransferase 7F): St6galnac6.
* GD1a <=> GM1b. CMP-N-acetylneuraminate + GM1b <=> CMP + GD1a (R05959, EC 2.4.3.7). Catalysed by N-acetylgalactosaminide alpha-2,6-sialyltransferase (sialyltransferase 7C): St6galnac3; N-acetylgalactosaminide alpha-2,6-sialyltransferase (sialyltransferase 7D): St6galnac4; N-acetylgalactosaminide alpha-2,6-sialyltransferase (sialyltransferase 7E): St6galnac5 (365984); N-acetylgalactosaminide alpha-2,6-sialyltransferase (sialyltransferase 7F): St6galnac6.
* Forssman antigen <=> Globoside. UDP-N-acetyl-D-galactosamine + Globoside <=> UDP + Forssman antigen (R05965, EC 2.4.1.88). Catalysed by globoside alpha-N-acetylgalactosaminyltransferase: Gbgt1.
* Forssman antigen <=> Globoside. H2O + Forssman antigen <=> N-Acetyl-D-galactosamine + Globoside (R05966, EC 3.2.1.49). Catalysed by alpha-N-acetylgalactosaminidase: Naga (315165).
* Globo-H <=> Galactosylgloboside. GDP-L-fucose + Galactosylgloboside <=> GDP + Globo-H (R05968, EC 2.4.1.69). Catalysed by galactoside 2-L-fucosyltransferase 1/2: Sec1, Fut2, Fut1.
* Sialyl-3-paragloboside <=> IV3NeuAc,III3Fuc-nLc4Cer. GDP-L-fucose + Sialyl-3-paragloboside <=> GDP + IV3NeuAc,III3Fuc-nLc4Cer (R06075, EC 2.4.1.-). Catalysed by galactoside alpha-1,3-fucosyltransferase 4: Fut4; galactoside alpha-1,3-fucosyltransferase 7: Fut7 (296564).
* Type IA glycolipid <=> IV2Fuc-Lc4Cer. UDP-N-acetyl-D-galactosamine + IV2Fuc-Lc4Cer <=> UDP + Type IA glycolipid (R06167, EC 2.4.1.40). Catalysed by histo-blood group ABO system transferase: Abo, Abo2, Abo3.
* L-Allothreonine <=> Glycine. L-Allothreonine <=> Glycine + Acetaldehyde (R06171, EC 4.1.2.48). Catalysed by threonine aldolase: Tha1.
* Type II A antigen <=> IV2Fuc-nLc4Cer. UDP-N-acetyl-D-galactosamine + IV2Fuc-nLc4Cer <=> UDP + Type II A antigen (R06187, EC 2.4.1.40). Catalysed by histo-blood group ABO system transferase: Abo, Abo2, Abo3.
* Gal-TypeIIA glycolipid <=> Type IIIH glycolipid. GDP-L-fucose + Gal-TypeIIA glycolipid <=> GDP + Type IIIH glycolipid (R06031, EC 2.4.1.69). Catalysed by galactoside 2-L-fucosyltransferase 1/2: Sec1, Fut2, Fut1.
* Type IIIH glycolipid <=> Type IIIA glycolipid. UDP-N-acetyl-D-galactosamine + Type IIIH glycolipid <=> UDP + Type IIIA glycolipid (R06197, EC 2.4.1.40). Catalysed by histo-blood group ABO system transferase: Abo, Abo2, Abo3.
* 20-HETE <=> Arachidonate. Arachidonate + [Reduced NADPH---hemoprotein reductase] + Oxygen <=> 20-HETE + [Oxidized NADPH---hemoprotein reductase] + H2O (R07041, EC 1.14.14.80). Catalysed by long-chain fatty acid omega-monooxygenase: Cyp2u1 (310848); long-chain fatty acid omega-monooxygenase: Cyp4a2l1, Cyp4a2, Cyp4a8, Cyp4a3, Cyp4a1.
* 11H-14,15-EETA <=> 15(S)-HPETE. 15(S)-HPETE <=> 11H-14,15-EETA (R07043, EC 1.14.14.1). Catalysed by cytochrome P450 family 2 subfamily C: Cyp2c55, Cyp2c7l1, 100911718, Cyp2c66, Cyp2c6v1l1, 120098584, 134483996, 134484003, 134485234, Cyp2c22, Cyp2c13, Cyp2c12, Cyp2c11, Cyp2c7, Cyp2c6, Cyp2c24, Cyp2c23; cytochrome P450 family 2 subfamily J: 100912642, Cyp2j10, Cyp2j3, Cyp2j16, Cyp2j4.
* 15(S)-HPETE <=> Arachidonate. Arachidonate + Oxygen <=> 15(S)-HPETE (R01593, EC 1.13.11.33). Catalysed by arachidonate 15-lipoxygenase: Alox15; arachidonate 15-lipoxygenase (second type) / 8-lipoxygenase (S-type): Alox15b.
* 15(S)-HPETE <=> (15S)-15-Hydroxy-5,8,11-cis-13-trans-eicosatetraenoate. 2 Glutathione + 15(S)-HPETE <=> Glutathione disulfide + (15S)-15-Hydroxy-5,8,11-cis-13-trans-eicosatetraenoate + H2O (R07035, EC 1.11.1.12). Catalysed by phospholipid-hydroperoxide glutathione peroxidase: Gpx4.
* 15(S)-HPETE <=> 15H-11,12-EETA (R07042, EC 1.14.14.1). Catalysed by cytochrome P450 family 2 subfamily C: Cyp2c55, Cyp2c7l1, 100911718, Cyp2c66, Cyp2c6v1l1, 120098584, 134483996, 134484003, 134485234, Cyp2c22, Cyp2c13, Cyp2c12, Cyp2c11, Cyp2c7, Cyp2c6, Cyp2c24, Cyp2c23; cytochrome P450 family 2 subfamily J: 100912642, Cyp2j10, Cyp2j3, Cyp2j16, Cyp2j4.
* 15H-11,12-EETA <=> 11,12,15-THETA. 15H-11,12-EETA + H2O <=> 11,12,15-THETA (R07044, EC 1.14.14.1). Catalysed by cytochrome P450 family 2 subfamily J: 100912642, Cyp2j10, Cyp2j3, Cyp2j16, Cyp2j4.
* 11H-14,15-EETA <=> 11,14,15-THETA. 11H-14,15-EETA + H2O <=> 11,14,15-THETA (R07045, EC 1.14.14.1). Catalysed by cytochrome P450 family 2 subfamily J: 100912642, Cyp2j10, Cyp2j3, Cyp2j16, Cyp2j4.
* 19(S)-HETE <=> Arachidonate. Arachidonate + [Reduced NADPH---hemoprotein reductase] + Oxygen <=> 19(S)-HETE + [Oxidized NADPH---hemoprotein reductase] + H2O (R07046, EC 1.14.14.1, 1.14.14.80, 1.14.14.-). Catalysed by cytochrome P450 family 2 subfamily E1: Cyp2e1 (25086); cytochrome P450 family 2 subfamily J: 100912642, Cyp2j10, Cyp2j3, Cyp2j16, Cyp2j4; long-chain fatty acid omega-monooxygenase: Cyp2u1; long-chain fatty acid omega-monooxygenase: Cyp4a2l1, Cyp4a2, Cyp4a8, Cyp4a3, Cyp4a1.
* 9(10)-EpOME <=> Linoleate. Linoleate + Oxygen + NADPH + H+ <=> 9(10)-EpOME + NADP+ + H2O (R07055, EC 1.14.14.1, 1.14.14.-). Catalysed by cytochrome P450 family 1 subfamily A2: Cyp1a2; cytochrome P450 family 2 subfamily C: Cyp2c55, Cyp2c7l1, 100911718, Cyp2c66, Cyp2c6v1l1, 120098584, 134483996, 134484003, 134485234, Cyp2c22, Cyp2c13, Cyp2c12, Cyp2c11, Cyp2c7, Cyp2c6, Cyp2c24, Cyp2c23; cytochrome P450 family 2 subfamily E1: Cyp2e1; cytochrome P450 family 2 subfamily J: 100912642, Cyp2j10, Cyp2j3, Cyp2j16, Cyp2j4; cytochrome P450 family 3 subfamily A: Cyp3a62, Cyp3a9, Cyp3a18, Cyp3a23-3a1, Cyp3a2, Cyp3a71-ps.
* 12(13)-EpOME <=> Linoleate. Linoleate + Oxygen + NADPH + H+ <=> 12(13)-EpOME + NADP+ + H2O (R07056, EC 1.14.14.1, 1.14.14.-). Catalysed by cytochrome P450 family 1 subfamily A2: Cyp1a2; cytochrome P450 family 2 subfamily C: Cyp2c55, Cyp2c7l1, 100911718, Cyp2c66, Cyp2c6v1l1, 120098584, 134483996, 134484003, 134485234, Cyp2c22, Cyp2c13, Cyp2c12, Cyp2c11, Cyp2c7, Cyp2c6, Cyp2c24, Cyp2c23; cytochrome P450 family 2 subfamily E1: Cyp2e1; cytochrome P450 family 2 subfamily J: 100912642, Cyp2j10, Cyp2j3, Cyp2j16, Cyp2j4; cytochrome P450 family 3 subfamily A: Cyp3a62, Cyp3a9, Cyp3a18, Cyp3a23-3a1, Cyp3a2, Cyp3a71-ps.
* 1-(1-Alkenyl)-sn-glycero-3-phosphoethanolamine <=> O-1-Alk-1-enyl-2-acyl-sn-glycero-3-phosphoethanolamine. O-1-Alk-1-enyl-2-acyl-sn-glycero-3-phosphoethanolamine + H2O <=> 1-(1-Alkenyl)-sn-glycero-3-phosphoethanolamine + Carboxylate (R07379, EC 3.1.1.4). Catalysed by secretory phospholipase A2: Pla2g3, Pla2g5, Pla2g10, Pla2g2c, Pla2g1b, Pla2g2a, Pla2g2d, Pla2g2e, Pla2g12a, Pla2g12b, Pla2g2f; phospholipase B1, membrane-associated: Plb1; cytosolic phospholipase A2: Pla2g4a, Pla2g4e, Pla2g4b, Pla2g4c, Pla2g4d, Pla2g4f; calcium-independent phospholipase A2: Pla2g6; HRAS-like suppressor 3: Plaat3.
* 1-(1-Alkenyl)-sn-glycero-3-phosphoethanolamine <=> 1-(1-Alkenyl)-sn-glycerol. 1-(1-Alkenyl)-sn-glycero-3-phosphoethanolamine + H2O <=> 1-(1-Alkenyl)-sn-glycerol + Ethanolamine phosphate (R07380, EC 3.1.4.-). Catalysed by ectonucleotide pyrophosphatase/phosphodiesterase family member 6: Enpp6 (306460).
* 1-(1-Alkenyl)-sn-glycero-3-phosphoethanolamine <=> 1-(1-Alkenyl)-sn-glycero-3-phosphate. 1-(1-Alkenyl)-sn-glycero-3-phosphoethanolamine + H2O <=> 1-(1-Alkenyl)-sn-glycero-3-phosphate + Ethanolamine (R07388, EC 3.1.4.39). Catalysed by ectonucleotide pyrophosphatase/phosphodiesterase family member 2: Enpp2 (84050); lysophospholipase D: Gdpd3 (293490), Gdpd1 (303407).
* (R)-Lipoate <=> Lipoyl-AMP. ATP + (R)-Lipoate <=> Diphosphate + Lipoyl-AMP (R07770, EC 6.3.1.20). Catalysed by medium-chain acyl-CoA ligase / lipoate-activating enzyme: Acsm1.
* 4-Fluoromuconolactone <=> 2-Maleylacetate. 4-Fluoromuconolactone + H2O <=> 2-Maleylacetate + Hydrofluoric acid (R08121, EC 3.1.1.45). Catalysed by carboxymethylenebutenolidase: Cmbl.
* 9-cis-Retinol <=> 9-cis-Retinal. 9-cis-Retinol + NAD+ <=> 9-cis-Retinal + NADH + H+ (R08382, EC 1.1.1.315). Catalysed by 11-cis-retinol dehydrogenase / 3alpha-hydroxysteroid dehydrogenase: Rdh5.
* 9-cis-Retinal <=> 9-cis-Retinoic acid. 9-cis-Retinal + Oxygen + H2O <=> 9-cis-Retinoic acid + Hydrogen peroxide (R08384, EC 1.2.3.1). Catalysed by aldehyde oxidase: Aox2, Aox4, Aox3, Aox1.
* 9-cis-Retinal <=> 9-cis-Retinoic acid. 9-cis-Retinal + NAD+ + H2O <=> 9-cis-Retinoic acid + NADH + H+ (R08385, EC 1.2.1.36). Catalysed by retinal dehydrogenase: Aldh1a2, Aldh1a7, Aldh1a1, Aldh1a3.
* 9-cis-Retinol <=> 9-cis-Retinal. 9-cis-Retinol + NADP+ <=> 9-cis-Retinal + NADPH + H+ (R08383, EC 1.1.1.-). Catalysed by dehydrogenase/reductase SDR family member 4: Dhrs4; retinol dehydrogenase 11: Rdh11; retinol dehydrogenase 12: Rdh12.
* 5alpha-Pregnane-3,20-dione <=> Allopregnanolone. 5alpha-Pregnane-3,20-dione + NADPH + H+ <=> Allopregnanolone + NADP+ (R08957, EC 1.1.1.213). Catalysed by aldo-keto reductase family 1 member C3: Akr1c8.
* Allopregnanolone <=> 5alpha-Pregnane-3alpha,17alpha-diol-20-one. Allopregnanolone + [Reduced NADPH---hemoprotein reductase] + Oxygen <=> 5alpha-Pregnane-3alpha,17alpha-diol-20-one + [Oxidized NADPH---hemoprotein reductase] + H2O (R13213, EC 1.14.14.19). Catalysed by steroid 17alpha-monooxygenase / 17alpha-hydroxyprogesterone deacetylase: Cyp17a1.
* 5alpha-Pregnan-20alpha-ol-3-one <=> 5alpha-Pregnane-3alpha,20alpha-diol. 5alpha-Pregnan-20alpha-ol-3-one + NADPH + H+ <=> 5alpha-Pregnane-3alpha,20alpha-diol + NADP+ (R08960, EC 1.1.1.213). Catalysed by aldo-keto reductase family 1 member C3: Akr1c8.
* 5alpha-Pregnane-3alpha,20alpha-diol <=> Allopregnanolone. 5alpha-Pregnane-3alpha,20alpha-diol + NADP+ <=> Allopregnanolone + NADPH + H+ (R08959, EC 1.1.1.149). Catalysed by 20alpha/3alpha-hydroxysteroid dehydrogenase / dihydrodiol dehydrogenase: Akr1c2, Akr1c1; 20alpha-hydroxysteroid dehydrogenase: Akr1c3.
* N-Acetyl-D-galactosamine <=> N-Acetyl-alpha-D-galactosamine 1-phosphate. N-Acetyl-D-galactosamine + ATP <=> N-Acetyl-alpha-D-galactosamine 1-phosphate + ADP (R08967, EC 2.7.1.157). Catalysed by N-acetylgalactosamine kinase: Galk2 (296117).
* Links Long-chain acyl-CoA and CoA. Long-chain acyl-CoA + H2O <=> Long-chain fatty acid + CoA (R09450, EC 3.1.2.2). Catalysed by acyl-coenzyme A thioesterase 1/2/4: Acot2, Acot3, Acot5, Acot1, Acot4; acyl-coenzyme A thioesterase THEM4: Them4 (361992); acyl-coenzyme A thioesterase 7: Acot7; acyl-coenzyme A thioesterase THEM5: Them5 (361993); acyl-coenzyme A thioesterase MBLAC2: Mblac2 (365627).
* Prostaglandin F2alpha <=> Prostaglandin H2. Thioredoxin + Prostaglandin H2 <=> Thioredoxin disulfide + Prostaglandin F2alpha (R09506, EC 1.11.1.20). Catalysed by prostamide/prostaglandin F2alpha synthase: Prxl2b (362676).
* FADH2 <=> FAD. FAD + NADPH + H+ <=> FADH2 + NADP+ (R09520, EC 1.5.1.30). Catalysed by biliverdin reductase / flavin reductase: Blvrb.
* Phosphatidylinositol-3,4,5-trisphosphate <=> 1-Phosphatidyl-1D-myo-inositol 3,4-bisphosphate. Phosphatidylinositol-3,4,5-trisphosphate + H2O <=> 1-Phosphatidyl-1D-myo-inositol 3,4-bisphosphate + Orthophosphate (R09827, EC 3.1.3.36, 3.1.3.86). Catalysed by inositol polyphosphate 5-phosphatase INPP5B/F: Ocrl, Inpp5b; phosphatidylinositol-3,4,5-trisphosphate 5-phosphatase 1: Inpp5d (54259); phosphatidylinositol-3,4,5-trisphosphate 5-phosphatase 2: Inppl1 (65038); inositol polyphosphate 5-phosphatase INPP5E: Inpp5e; synaptojanin: Synj2, Synj1.
* Leukotriene C4 <=> Leukotriene D4. Leukotriene C4 + H2O <=> Leukotriene D4 + L-Glutamate (R09875, EC 3.4.19.14). Catalysed by gamma-glutamyltranspeptidase / glutathione hydrolase / leukotriene-C4 hydrolase: Ggt1, Ggt5.

The pathway described above: Metabolic pathways - Rattus norvegicus (rat)
KEGG pathway rno01100
